A KEGG organism pathway
Organism: Mesorhizobium sp. M9A.F.Ca.ET.002.03.1.2 (Prokaryotes > Bacteria > Alphaproteobacteria > Mesorhizobium)
The steps and any description are KEGG's general ones. This genome's genes are matched to them by orthology.

[Reaction sequence 1 (genes listed for only part of it)]
Step 1: L-Glutamate => 4-Aminobutanoate. Reaction R00261. No gene is listed for this step.
Step 2: 4-Aminobutanoate <=> Succinate semialdehyde. 4-Aminobutanoate + 2-Oxoglutarate <=> Succinate semialdehyde + L-Glutamate (R01648, EC 2.6.1.19). Catalysed by 4-aminobutyrate aminotransferase: EJ066_10920, EJ066_20285. Alternatively: 4-Aminobutanoate + Pyruvate <=> Succinate semialdehyde + L-Alanine (R10178, EC 2.6.1.96). Catalysed by 4-aminobutyrate---pyruvate transaminase: EJ066_28995.
Step 3: Succinate semialdehyde => Succinate. Succinate semialdehyde + NAD+ + H2O <=> Succinate + NADH + H+ (R00713, EC 1.2.1.16). Catalysed by succinate-semialdehyde dehydrogenase / glutarate-semialdehyde dehydrogenase: EJ066_01470, EJ066_12700, EJ066_12910, EJ066_13700, EJ066_25390, EJ066_29640. Alternatively: Succinate semialdehyde + NADP+ + H2O <=> Succinate + NADPH + H+ (R00714, EC 1.2.1.16, 1.2.1.79). Catalysed by succinate-semialdehyde dehydrogenase / glutarate-semialdehyde dehydrogenase: EJ066_01470, EJ066_12700, EJ066_12910, EJ066_13700, EJ066_25390, EJ066_29640.

[Further reactions]
* L-Glutamate <=> Ammonia + 2-Oxoglutarate. L-Glutamate + NAD+ + H2O <=> 2-Oxoglutarate + Ammonia + NADH + H+ (R00243, EC 1.4.1.2). Catalysed by glutamate dehydrogenase: EJ066_05735.
* L-Glutamate <=> Ammonia + 2-Oxoglutarate. L-Glutamate + NADP+ + H2O <=> 2-Oxoglutarate + Ammonia + NADPH + H+ (R00248, EC 1.4.1.13). Catalysed by glutamate synthase (NADPH) large chain: EJ066_02195, EJ066_11885; glutamate synthase (NADPH) small chain: EJ066_02190, EJ066_11880.
* L-Glutamine + 2-Oxoglutarate => L-Glutamate. 2 L-Glutamate + NADP+ <=> L-Glutamine + 2-Oxoglutarate + NADPH + H+ (R00114, EC 1.4.1.13). Catalysed by glutamate synthase (NADPH) large chain: EJ066_02195, EJ066_11885; glutamate synthase (NADPH) small chain: EJ066_02190, EJ066_11880.
* L-Glutamate => L-Glutamine. ATP + L-Glutamate + Ammonia <=> ADP + Orthophosphate + L-Glutamine (R00253, EC 6.3.1.2). Catalysed by glutamine synthetase: EJ066_02365, EJ066_06105, EJ066_09665, glnT (EJ066_15675), EJ066_20295, glnA (EJ066_24100), EJ066_24105, EJ066_29055, EJ066_30990.
* L-Glutamine => Ammonia + L-Glutamate. L-Glutamine + H2O <=> L-Glutamate + Ammonia (R00256, EC 3.5.1.2, 6.3.5.5). Catalysed by glutaminase: EJ066_24610; carbamoyl-phosphate synthase large subunit: EJ066_00395; carbamoyl-phosphate synthase small subunit: EJ066_00310; phosphoribosylformylglycinamidine synthase subunit PurQ / glutaminase: purQ (EJ066_21355).
* L-Glutamine => Carbamoyl phosphate. 2 ATP + L-Glutamine + HCO3- + H2O <=> 2 ADP + Orthophosphate + L-Glutamate + Carbamoyl phosphate (R00575, EC 6.3.5.5). Catalysed by carbamoyl-phosphate synthase large subunit: EJ066_00395; carbamoyl-phosphate synthase small subunit: EJ066_00310.
* L-Glutamine => D-Glucosamine 6-phosphate. L-Glutamine + D-Fructose 6-phosphate <=> L-Glutamate + D-Glucosamine 6-phosphate (R00768, EC 2.6.1.16). Catalysed by glutamine---fructose-6-phosphate transaminase (isomerizing): EJ066_07900, EJ066_13445, glmS (EJ066_22340).
* L-Glutamine => 5-Phosphoribosylamine. 5-Phosphoribosylamine + Diphosphate + L-Glutamate <=> L-Glutamine + 5-Phospho-alpha-D-ribose 1-diphosphate + H2O (R01072, EC 2.4.2.14). Catalysed by amidophosphoribosyltransferase: EJ066_19040.
* (S)-1-Pyrroline-5-carboxylate <=> L-Glutamate. (S)-1-Pyrroline-5-carboxylate + NAD+ + 2 H2O <=> L-Glutamate + NADH + H+ (R00707, EC 1.2.1.88). Catalysed by RHH-type transcriptional regulator, proline utilization regulon repressor / proline dehydrogenase / delta 1-pyrroline-5-carboxylate dehydrogenase: putA (EJ066_25230).
* (S)-1-Pyrroline-5-carboxylate <=> L-Glutamate. (S)-1-Pyrroline-5-carboxylate + NADP+ + 2 H2O <=> L-Glutamate + NADPH + H+ (R00708, EC 1.2.1.88). Catalysed by RHH-type transcriptional regulator, proline utilization regulon repressor / proline dehydrogenase / delta 1-pyrroline-5-carboxylate dehydrogenase: putA.
* Pyruvate => L-Alanine. L-Alanine + NAD+ + H2O <=> Pyruvate + Ammonia + NADH + H+ (R00396, EC 1.4.1.1). Catalysed by alanine dehydrogenase: ald (EJ066_24020).
* L-Aspartate <=> Oxaloacetate. L-Aspartate + 2-Oxoglutarate <=> Oxaloacetate + L-Glutamate (R00355, EC 2.6.1.1). Catalysed by aspartate aminotransferase: EJ066_00480; aspartate aminotransferase: EJ066_23850.
* L-Aspartate => Oxaloacetate. L-Aspartate + H2O + Oxygen <=> Oxaloacetate + Ammonia + Hydrogen peroxide (R00357, EC 1.4.3.16). Catalysed by L-aspartate oxidase: EJ066_13930.
* L-Aspartate <=> D-Aspartate (R00491, EC 5.1.1.13). Catalysed by aspartate racemase: EJ066_15430, EJ066_24800.
* L-Aspartate <=> L-Asparagine. ATP + L-Aspartate + L-Glutamine + H2O <=> AMP + Diphosphate + L-Asparagine + L-Glutamate (R00578, EC 6.3.5.4). Catalysed by asparagine synthase (glutamine-hydrolysing): asnB (EJ066_29465).
* L-Aspartate => N6-(1,2-Dicarboxyethyl)-AMP. GTP + IMP + L-Aspartate <=> GDP + Orthophosphate + N6-(1,2-Dicarboxyethyl)-AMP (R01135, EC 6.3.4.4). Catalysed by adenylosuccinate synthase: EJ066_04940.
* N6-(1,2-Dicarboxyethyl)-AMP => Fumarate. N6-(1,2-Dicarboxyethyl)-AMP <=> Fumarate + AMP (R01083, EC 4.3.2.2). Catalysed by adenylosuccinate lyase: EJ066_21400.
* L-Aspartate => N-Carbamoyl-L-aspartate. Carbamoyl phosphate + L-Aspartate <=> Orthophosphate + N-Carbamoyl-L-aspartate (R01397, EC 2.1.3.2). Catalysed by aspartate carbamoyltransferase catalytic subunit: EJ066_22920.
* L-Aspartate => N-(L-Arginino)succinate. ATP + L-Citrulline + L-Aspartate <=> AMP + Diphosphate + N-(L-Arginino)succinate (R01954, EC 6.3.4.5). Catalysed by argininosuccinate synthase: EJ066_06750.
* N-(L-Arginino)succinate => Fumarate. N-(L-Arginino)succinate <=> Fumarate + L-Arginine (R01086, EC 4.3.2.1). Catalysed by argininosuccinate lyase: argH (EJ066_03635), EJ066_12370, argH (EJ066_14735).

This pathway is Alanine, aspartate and glutamate metabolism - Mesorhizobium sp. M9A.F.Ca.ET.002.03.1.2.
KEGG pathway mesm00250
Class: Metabolism > Amino acid metabolism
